A KEGG organism pathway
Organism: Hahella aquimaris (Prokaryotes > Bacteria > other Gammaproteobacteria > Hahella) (part 1 of 2)
Genes are placed on KEGG's reference pathway by orthology. The organism may not use every step.

[Reaction sequence 1 (genes listed for only part of it)]
(1) Oxaloacetate + Propanoyl-CoA <=> 2-Methylcitrate. 2-Methylcitrate + CoA <=> Propanoyl-CoA + Oxaloacetate + H2O (R00931, EC 2.3.3.5). Catalysed by 2-methylcitrate synthase: prpC (O5O45_13210).
(2) 2-Methylcitrate <=> 2-Methyl-trans-aconitate. Reaction R11263. No gene is listed for this step.
(3) 2-Methyl-trans-aconitate <=> (Z)-But-2-ene-1,2,3-tricarboxylate. Reaction R11264. No gene is listed for this step.
Alternative to steps 2-3: 2-Methylcitrate <=> (Z)-But-2-ene-1,2,3-tricarboxylate. 2-Methylcitrate <=> (Z)-But-2-ene-1,2,3-tricarboxylate + H2O (R04424, EC 4.2.1.79). Catalysed by 2-methylcitrate dehydratase: prpD (O5O45_13205).
(4) (Z)-But-2-ene-1,2,3-tricarboxylate <=> (2S,3R)-3-Hydroxybutane-1,2,3-tricarboxylate. (2S,3R)-3-Hydroxybutane-1,2,3-tricarboxylate <=> (Z)-But-2-ene-1,2,3-tricarboxylate + H2O (R04425, EC 4.2.1.99). Catalysed by aconitate hydratase 2 / 2-methylisocitrate dehydratase: acnB (O5O45_05025); aconitate hydratase A / 2-methylisocitrate dehydratase: acnA (O5O45_26110).
(5) (2S,3R)-3-Hydroxybutane-1,2,3-tricarboxylate <=> Succinate. (2S,3R)-3-Hydroxybutane-1,2,3-tricarboxylate <=> Pyruvate + Succinate (R00409, EC 4.1.3.30). Catalysed by isocitrate/methylisocitrate lyase: aceA (O5O45_05400); methylisocitrate lyase: prpB (O5O45_13215).
(6) Succinate <=> Fumarate. Quinone + Succinate <=> Hydroquinone + Fumarate (R02164, EC 1.3.5.1). Catalysed by succinate dehydrogenase flavoprotein subunit: sdhA (O5O45_03980); succinate dehydrogenase iron-sulfur subunit: O5O45_03985; succinate dehydrogenase cytochrome b subunit: sdhC (O5O45_03970); succinate dehydrogenase membrane anchor subunit: sdhD (O5O45_03975).
(7) Fumarate <=> (S)-Malate. (S)-Malate <=> Fumarate + H2O (R01082, EC 4.2.1.2). Catalysed by fumarate hydratase, class I: O5O45_02825; fumarate hydratase, class II: O5O45_25275.
(8) (S)-Malate <=> Oxaloacetate. (S)-Malate + NAD+ <=> Oxaloacetate + NADH + H+ (R00342, EC 1.1.1.37). Catalysed by malate dehydrogenase: O5O45_16570. Alternatively: (S)-Malate + Quinone <=> Oxaloacetate + Hydroquinone (R00361, EC 1.1.5.4). Catalysed by malate dehydrogenase (quinone): mqo (O5O45_07565).

[Reaction sequence 2]
(1) L-Aspartate <=> 4-Phospho-L-aspartate. ATP + L-Aspartate <=> ADP + 4-Phospho-L-aspartate (R00480, EC 2.7.2.4). Catalysed by aspartate kinase: O5O45_01895.
(2) 4-Phospho-L-aspartate <=> L-Aspartate 4-semialdehyde. L-Aspartate 4-semialdehyde + Orthophosphate + NADP+ <=> 4-Phospho-L-aspartate + NADPH + H+ (R02291, EC 1.2.1.11). Catalysed by aspartate-semialdehyde dehydrogenase: asd (O5O45_06095).
(3) L-Aspartate 4-semialdehyde <=> L-2,4-Diaminobutanoate. L-Glutamate + L-Aspartate 4-semialdehyde <=> 2-Oxoglutarate + L-2,4-Diaminobutanoate (R06977, EC 2.6.1.76). Catalysed by diaminobutyrate-2-oxoglutarate transaminase: ectB (O5O45_18680).
(4) L-2,4-Diaminobutanoate <=> N(gamma)-Acetyldiaminobutyrate. L-2,4-Diaminobutanoate + Acetyl-CoA <=> N(gamma)-Acetyldiaminobutyrate + CoA (R06978, EC 2.3.1.178). Catalysed by L-2,4-diaminobutyric acid acetyltransferase: ectA (O5O45_18675).
(5) N(gamma)-Acetyldiaminobutyrate <=> Ectoine. N(gamma)-Acetyldiaminobutyrate <=> H2O + Ectoine (R06979, EC 4.2.1.108). Catalysed by L-ectoine synthase: O5O45_18685.

[Reaction sequence 3]
(1) D-Fructose 6-phosphate + D-Glyceraldehyde 3-phosphate <=> D-Erythrose 4-phosphate + D-Xylulose 5-phosphate (R01067, EC 2.2.1.1). Catalysed by transketolase: tkt (O5O45_18570).
(2) D-Erythrose 4-phosphate + D-Fructose 6-phosphate <=> Sedoheptulose 7-phosphate + D-Glyceraldehyde 3-phosphate. Sedoheptulose 7-phosphate + D-Glyceraldehyde 3-phosphate <=> D-Erythrose 4-phosphate + D-Fructose 6-phosphate (R08575, EC 2.2.1.2). Catalysed by transaldolase: tal (O5O45_05540), tal (O5O45_06285).
(3) Sedoheptulose 7-phosphate + D-Glyceraldehyde 3-phosphate <=> D-Ribose 5-phosphate + D-Xylulose 5-phosphate (R01641, EC 2.2.1.1). Catalysed by transketolase: tkt.
(4) D-Xylulose 5-phosphate <=> D-Ribulose 5-phosphate. D-Ribulose 5-phosphate <=> D-Xylulose 5-phosphate (R01529, EC 5.1.3.1). Catalysed by ribulose-phosphate 3-epimerase: rpe (O5O45_29645).
(5) D-Ribulose 5-phosphate <=> D-Ribose 5-phosphate. D-Ribose 5-phosphate <=> D-Ribulose 5-phosphate (R01056, EC 5.3.1.6). Catalysed by ribose 5-phosphate isomerase A: rpiA (O5O45_20990).

[Reaction sequence 4]
(1) Nitrate <=> Nitrite. Nitrite + Acceptor + H2O <=> Nitrate + Reduced acceptor (R00798, EC 1.7.99.-). Catalysed by nitrate reductase / nitrite oxidoreductase, alpha subunit: O5O45_07540; nitrate reductase / nitrite oxidoreductase, beta subunit: narH (O5O45_07545); assimilatory nitrate reductase catalytic subunit: O5O45_31070; nitrate reductase gamma subunit: narI (O5O45_07555).
(2) Nitrite <=> Nitric oxide. Nitric oxide + H2O + Ferricytochrome c <=> Nitrite + Ferrocytochrome c + H+ (R00783, EC 1.7.2.1). Catalysed by nitrite reductase (NO-forming) / hydroxylamine reductase: O5O45_15165. Alternatively: Nitric oxide + H2O + Oxidized azurin <=> Nitrite + Reduced azurin + H+ (R00785, EC 1.7.2.1). Catalysed by nitrite reductase (NO-forming) / hydroxylamine reductase: O5O45_15165.
(3) Nitric oxide <=> Nitrous oxide. 2 Nitric oxide + 2 Ferrocytochrome c + 2 H+ <=> Nitrous oxide + 2 Ferricytochrome c + H2O (R00294, EC 1.7.2.5). Catalysed by nitric oxide reductase subunit C: O5O45_15145; nitric oxide reductase subunit B: O5O45_15140, O5O45_22525.
(4) Nitrous oxide <=> Nitrogen. Nitrogen + 2 Ferricytochrome c + H2O <=> Nitrous oxide + 2 Ferrocytochrome c + 2 H+ (R02804, EC 1.7.2.4). Catalysed by nitrous-oxide reductase: nosZ (O5O45_10315).

[Reaction sequence 5]
(1) beta-D-Glucose 6-phosphate <=> D-Glucono-1,5-lactone 6-phosphate. beta-D-Glucose 6-phosphate + NADP+ <=> D-Glucono-1,5-lactone 6-phosphate + NADPH + H+ (R02736, EC 1.1.1.363, 1.1.1.49). Catalysed by glucose-6-phosphate 1-dehydrogenase: zwf (O5O45_23745).
(2) D-Glucono-1,5-lactone 6-phosphate <=> 6-Phospho-D-gluconate. D-Glucono-1,5-lactone 6-phosphate + H2O <=> 6-Phospho-D-gluconate (R02035, EC 3.1.1.31). Catalysed by 6-phosphogluconolactonase: pgl (O5O45_23740).
(3) 6-Phospho-D-gluconate <=> 2-Dehydro-3-deoxy-6-phospho-D-gluconate. 6-Phospho-D-gluconate <=> 2-Dehydro-3-deoxy-6-phospho-D-gluconate + H2O (R02036, EC 4.2.1.12). Catalysed by phosphogluconate dehydratase: edd (O5O45_23555).
(4) 2-Dehydro-3-deoxy-6-phospho-D-gluconate <=> D-Glyceraldehyde 3-phosphate + Pyruvate (R05605, EC 4.1.2.14). Catalysed by 2-dehydro-3-deoxyphosphogluconate aldolase / (4S)-4-hydroxy-2-oxoglutarate aldolase: O5O45_23735.

[Reaction sequence 6]
(1) Nitrate <=> Nitrite. Reaction R00798 (O5O45_07540, narH, O5O45_31070, narI), as in step 1 of reaction sequence 4.
(2) Nitrite <=> Ammonia. Ammonia + 3 NAD+ + 2 H2O <=> Nitrite + 3 NADH + 3 H+ (R00787, EC 1.7.1.4). Catalysed by nitrite reductase [NAD(P)H] small subunit: nirD (O5O45_31075); nitrite reductase [NAD(P)H] large subunit: nirB (O5O45_31080). Alternatively: Ammonia + 3 NADP+ + 2 H2O <=> Nitrite + 3 NADPH + 3 H+ (R00789, EC 1.7.1.4). Catalysed by nitrite reductase [NAD(P)H] small subunit: nirD; nitrite reductase [NAD(P)H] large subunit: nirB.

[Reaction sequence 7]
(1) Acetyl-CoA <=> Acetyl phosphate. Acetyl-CoA + Orthophosphate <=> CoA + Acetyl phosphate (R00230, EC 2.3.1.8). Catalysed by phosphate acetyltransferase: pta (O5O45_15300).
(2) Acetyl phosphate <=> Acetate. ATP + Acetate <=> ADP + Acetyl phosphate (R00315, EC 2.7.2.1). Catalysed by acetate kinase: O5O45_15295.

[Reaction sequence 8 (genes listed for only part of it)]
(1) CO2 + D-Ribulose 1,5-bisphosphate <=> 3-Phospho-D-glycerate. Reaction R00024. No gene is listed for this step.
(2) 3-Phospho-D-glycerate <=> 3-Phospho-D-glyceroyl phosphate. ATP + 3-Phospho-D-glycerate <=> ADP + 3-Phospho-D-glyceroyl phosphate (R01512, EC 2.7.2.3). Catalysed by phosphoglycerate kinase: O5O45_18560.
(3) 3-Phospho-D-glyceroyl phosphate <=> D-Glyceraldehyde 3-phosphate. D-Glyceraldehyde 3-phosphate + Orthophosphate + NAD+ <=> 3-Phospho-D-glyceroyl phosphate + NADH + H+ (R01061, EC 1.2.1.12). Catalysed by glyceraldehyde 3-phosphate dehydrogenase (phosphorylating): O5O45_13330, gap (O5O45_23560), gap (O5O45_24080).
(4) D-Glyceraldehyde 3-phosphate <=> Glycerone phosphate (R01015, EC 5.3.1.1). Catalysed by triosephosphate isomerase (TIM): tpiA (O5O45_20230).
(5) D-Glyceraldehyde 3-phosphate + Glycerone phosphate <=> D-Fructose 1,6-bisphosphate. D-Fructose 1,6-bisphosphate <=> Glycerone phosphate + D-Glyceraldehyde 3-phosphate (R01068, EC 4.1.2.13). Catalysed by fructose-bisphosphate aldolase, class II: fba (O5O45_18555).
(6) D-Fructose 1,6-bisphosphate <=> D-Fructose 6-phosphate. D-Fructose 1,6-bisphosphate + H2O <=> D-Fructose 6-phosphate + Orthophosphate (R00762, EC 3.1.3.11). Catalysed by fructose-1,6-bisphosphatase I: fbp (O5O45_28280).
(7) D-Fructose 6-phosphate + D-Glyceraldehyde 3-phosphate <=> D-Erythrose 4-phosphate + D-Xylulose 5-phosphate. Reaction R01067 (tkt), as in step 1 of reaction sequence 3.
(8) D-Erythrose 4-phosphate + Glycerone phosphate <=> Sedoheptulose 1,7-bisphosphate. Sedoheptulose 1,7-bisphosphate <=> Glycerone phosphate + D-Erythrose 4-phosphate (R01829, EC 4.1.2.13). Catalysed by fructose-bisphosphate aldolase, class II: fba.
(9) From the product of step 7: D-Erythrose 4-phosphate + D-Fructose 6-phosphate <=> Sedoheptulose 7-phosphate + D-Glyceraldehyde 3-phosphate. Reaction R08575 (tal), as in step 2 of reaction sequence 3.
(10) From the product of step 8: Sedoheptulose 1,7-bisphosphate <=> Sedoheptulose 7-phosphate. Reaction R01845. No gene is listed for this step.
(11) Sedoheptulose 7-phosphate + D-Glyceraldehyde 3-phosphate <=> D-Ribose 5-phosphate + D-Xylulose 5-phosphate. Reaction R01641 (tkt), as in step 3 of reaction sequence 3.
(12) D-Ribose 5-phosphate <=> D-Ribulose 5-phosphate. Reaction R01056 (rpiA), as in step 5 of reaction sequence 3.
(13) From the product of step 11: D-Xylulose 5-phosphate <=> D-Ribulose 5-phosphate. Reaction R01529 (rpe), as in step 4 of reaction sequence 3.
(14) D-Ribulose 5-phosphate <=> D-Ribulose 1,5-bisphosphate. Reaction R01523. No gene is listed for this step.

[Reaction sequence 9 (genes listed for only part of it)]
(1) beta-D-Glucose 6-phosphate <=> D-Glucono-1,5-lactone 6-phosphate. Reaction R02736 (zwf), as in step 1 of reaction sequence 5. Alternatively: beta-D-Glucose 6-phosphate + NAD+ <=> D-Glucono-1,5-lactone 6-phosphate + NADH + H+ (R10907, EC 1.1.1.363). Catalysed by glucose-6-phosphate 1-dehydrogenase: zwf.
(2) D-Glucono-1,5-lactone 6-phosphate <=> 6-Phospho-D-gluconate. Reaction R02035 (pgl), as in step 2 of reaction sequence 5.
(3) 6-Phospho-D-gluconate <=> D-Ribulose 5-phosphate. Reaction R01528 or R10221. No gene is listed for this step.
(4) D-Ribulose 5-phosphate <=> D-Xylulose 5-phosphate. Reaction R01529 (rpe), as in step 4 of reaction sequence 3.
(5) From the product of step 3: D-Ribulose 5-phosphate <=> D-Ribose 5-phosphate. Reaction R01056 (rpiA), as in step 5 of reaction sequence 3.
(6) D-Ribose 5-phosphate + D-Xylulose 5-phosphate <=> Sedoheptulose 7-phosphate + D-Glyceraldehyde 3-phosphate. Reaction R01641 (tkt), as in step 3 of reaction sequence 3.
(7) Sedoheptulose 7-phosphate + D-Glyceraldehyde 3-phosphate <=> D-Erythrose 4-phosphate + D-Fructose 6-phosphate. Reaction R08575 (tal), as in step 2 of reaction sequence 3.
(8) D-Erythrose 4-phosphate + D-Xylulose 5-phosphate <=> D-Fructose 6-phosphate + D-Glyceraldehyde 3-phosphate. Reaction R01067 (tkt), as in step 1 of reaction sequence 3.
(9) D-Fructose 6-phosphate <=> alpha-D-Glucose 6-phosphate. alpha-D-Glucose 6-phosphate <=> D-Fructose 6-phosphate (R13199, EC 5.3.1.9). Catalysed by glucose-6-phosphate isomerase: pgi (O5O45_28880).
(10) alpha-D-Glucose 6-phosphate <=> beta-D-Glucose 6-phosphate (R02739, EC 5.1.3.15, 5.3.1.9). Catalysed by glucose-6-phosphate 1-epimerase: O5O45_16185; glucose-6-phosphate isomerase: pgi.

[Reaction sequence 10 (genes listed for only part of it)]
(1) Acetyl-CoA <=> Pyruvate. Reaction R01196 or R10866. No gene is listed for this step.
(2) Pyruvate <=> Phosphoenolpyruvate. ATP + Pyruvate + H2O <=> AMP + Phosphoenolpyruvate + Orthophosphate (R00199, EC 2.7.9.2). Catalysed by pyruvate, water dikinase: ppsA (O5O45_04905), O5O45_19495.
(3) Phosphoenolpyruvate <=> Oxaloacetate. Orthophosphate + Oxaloacetate <=> H2O + Phosphoenolpyruvate + CO2 (R00345, EC 4.1.1.31). Catalysed by phosphoenolpyruvate carboxylase: ppc (O5O45_17335).
Alternative to steps 2-3: Pyruvate <=> Oxaloacetate. ATP + Pyruvate + HCO3- <=> ADP + Orthophosphate + Oxaloacetate (R00344, EC 6.4.1.1). Catalysed by pyruvate carboxylase subunit A: O5O45_27140; pyruvate carboxylase subunit B: oadA (O5O45_27145).
(4) Oxaloacetate <=> (S)-Malate. Reaction R00342 (O5O45_16570), as in step 8 of reaction sequence 1.
(5) (S)-Malate <=> Fumarate. Reaction R01082 (O5O45_02825, O5O45_25275), as in step 7 of reaction sequence 1.
(6) Fumarate <=> Succinate. Reaction R02164 (sdhA, O5O45_03985, sdhC, sdhD), as in step 6 of reaction sequence 1.
(7) Succinate <=> Succinyl-CoA. ATP + Succinate + CoA <=> ADP + Orthophosphate + Succinyl-CoA (R00405, EC 6.2.1.5). Catalysed by succinyl-CoA synthetase alpha subunit: sucD (O5O45_04010); succinyl-CoA synthetase beta subunit: sucC (O5O45_04005).
(8) Succinyl-CoA <=> 2-Oxoglutarate. Reaction R01197. No gene is listed for this step.
(9) 2-Oxoglutarate <=> Isocitrate. Isocitrate + NADP+ <=> 2-Oxoglutarate + CO2 + NADPH + H+ (R00267, EC 1.1.1.42). Catalysed by isocitrate dehydrogenase: icd (O5O45_05465), O5O45_11450.
(10) Isocitrate <=> cis-Aconitate. Isocitrate <=> cis-Aconitate + H2O (R01900, EC 4.2.1.3). Catalysed by aconitate hydratase: acnA; aconitate hydratase 2 / 2-methylisocitrate dehydratase: acnB.
(11) cis-Aconitate <=> Citrate. Citrate <=> cis-Aconitate + H2O (R01325, EC 4.2.1.3). Catalysed by aconitate hydratase: acnA; aconitate hydratase 2 / 2-methylisocitrate dehydratase: acnB.
(12) Citrate <=> (3S)-Citryl-CoA. Reaction R01322. No gene is listed for this step.
(13) (3S)-Citryl-CoA <=> Oxaloacetate + Acetyl-CoA. Reaction R00354. No gene is listed for this step.

[Reaction sequence 11 (genes listed for only part of it)]
(1) Glycine <=> L-Serine. 5,10-Methylenetetrahydrofolate + Glycine + H2O <=> Tetrahydrofolate + L-Serine (R00945, EC 2.1.2.1). Catalysed by glycine hydroxymethyltransferase: glyA (O5O45_08260), glyA (O5O45_30360).
(2) L-Serine <=> Hydroxypyruvate. L-Serine + Glyoxylate <=> Hydroxypyruvate + Glycine (R00588, EC 2.6.1.45). Catalysed by alanine-glyoxylate transaminase / serine-glyoxylate transaminase / serine-pyruvate transaminase: O5O45_01270.
(3) Hydroxypyruvate <=> D-Glycerate. D-Glycerate + NAD+ <=> Hydroxypyruvate + NADH + H+ (R01388, EC 1.1.1.29, 1.1.1.81). Catalysed by glycerate dehydrogenase: O5O45_18635; glyoxylate/hydroxypyruvate reductase: O5O45_26860.
(4) D-Glycerate <=> 2-Phospho-D-glycerate. D-Glycerate + ATP <=> 2-Phospho-D-glycerate + ADP (R08572, EC 2.7.1.165). Catalysed by glycerate 2-kinase: O5O45_19900.
(5) 2-Phospho-D-glycerate <=> Phosphoenolpyruvate. 2-Phospho-D-glycerate <=> Phosphoenolpyruvate + H2O (R00658, EC 4.2.1.11). Catalysed by enolase 1/2/3: eno (O5O45_17095).
(6) Phosphoenolpyruvate <=> Oxaloacetate. Reaction R00345 (ppc), as in step 3 of reaction sequence 10.
(7) Oxaloacetate <=> (S)-Malate. Reaction R00342 (O5O45_16570), as in step 8 of reaction sequence 1.
(8) (S)-Malate <=> L-Malyl-CoA. Reaction R01256. No gene is listed for this step.
(9) L-Malyl-CoA <=> Glyoxylate. Reaction R00473. No gene is listed for this step.
(10) Glyoxylate <=> Glycine. Reaction R00588 (O5O45_01270), as in step 2 of reaction sequence 11.

[Reaction sequence 12]
(1) Sulfate <=> Adenylyl sulfate. ATP + Sulfate <=> Diphosphate + Adenylyl sulfate (R00529, EC 2.7.7.4). Catalysed by sulfate adenylyltransferase subunit 1: cysN (O5O45_01275); sulfate adenylyltransferase subunit 2: cysD (O5O45_01280).
(2) Adenylyl sulfate <=> 3'-Phosphoadenylyl sulfate. ATP + Adenylyl sulfate <=> ADP + 3'-Phosphoadenylyl sulfate (R00509, EC 2.7.1.25). Catalysed by adenylylsulfate kinase: cysC (O5O45_13085), cysC (O5O45_29395).
(3) 3'-Phosphoadenylyl sulfate <=> Sulfite. Thioredoxin + 3'-Phosphoadenylyl sulfate <=> Thioredoxin disulfide + Sulfite + Adenosine 3',5'-bisphosphate (R02021, EC 1.8.4.8). Catalysed by phosphoadenosine phosphosulfate reductase: O5O45_07525, O5O45_13435.
(4) Sulfite <=> Hydrogen sulfide. Hydrogen sulfide + 3 NADP+ + 3 H2O <=> Sulfite + 3 NADPH + 3 H+ (R00858, EC 1.8.1.2). Catalysed by sulfite reductase (NADPH) hemoprotein beta-component: O5O45_06570.

[Further reactions]
Acetyl-CoA <=> Malonyl-CoA. ATP + Acetyl-CoA + HCO3- <=> ADP + Orthophosphate + Malonyl-CoA (R00742, EC 6.4.1.2). Catalysed by acetyl-CoA carboxylase, biotin carboxylase subunit: accC (O5O45_30140); acetyl-CoA carboxylase carboxyl transferase subunit alpha: accA (O5O45_17120); acetyl-CoA carboxylase carboxyl transferase subunit beta: accD (O5O45_06125); acetyl-CoA carboxylase biotin carboxyl carrier protein: accB (O5O45_30145).
3-Hydroxypropionyl-CoA <=> Propenoyl-CoA. 3-Hydroxypropionyl-CoA <=> Propenoyl-CoA + H2O (R03045, EC 4.2.1.17). Catalysed by 3-hydroxyacyl-CoA dehydrogenase / enoyl-CoA hydratase / 3-hydroxybutyryl-CoA epimerase: O5O45_16085; 3-hydroxyacyl-CoA dehydrogenase / enoyl-CoA hydratase / 3-hydroxybutyryl-CoA epimerase / enoyl-CoA isomerase: fadB (O5O45_03940).
Propenoyl-CoA <=> Propanoyl-CoA. Propanoyl-CoA + NADP+ <=> Propenoyl-CoA + NADPH + H+ (R00919, EC 1.3.1.-). Catalysed by acrylyl-CoA reductase (NADPH): O5O45_06555.
Crotonoyl-CoA <=> (S)-3-Hydroxybutanoyl-CoA. (S)-3-Hydroxybutanoyl-CoA <=> Crotonoyl-CoA + H2O (R03026, EC 4.2.1.17). Catalysed by 3-hydroxyacyl-CoA dehydrogenase / enoyl-CoA hydratase / 3-hydroxybutyryl-CoA epimerase: O5O45_16085; 3-hydroxyacyl-CoA dehydrogenase / enoyl-CoA hydratase / 3-hydroxybutyryl-CoA epimerase / enoyl-CoA isomerase: fadB.
(S)-3-Hydroxybutanoyl-CoA <=> Acetoacetyl-CoA. (S)-3-Hydroxybutanoyl-CoA + NAD+ <=> Acetoacetyl-CoA + NADH + H+ (R01975, EC 1.1.1.35). Catalysed by 3-hydroxyacyl-CoA dehydrogenase / enoyl-CoA hydratase / 3-hydroxybutyryl-CoA epimerase: O5O45_16085; 3-hydroxyacyl-CoA dehydrogenase / enoyl-CoA hydratase / 3-hydroxybutyryl-CoA epimerase / enoyl-CoA isomerase: fadB.
Acetoacetyl-CoA <=> Acetyl-CoA. 2 Acetyl-CoA <=> CoA + Acetoacetyl-CoA (R00238, EC 2.3.1.16, 2.3.1.9). Catalysed by acetyl-CoA C-acetyltransferase: O5O45_01475, O5O45_16080, O5O45_19325; acetyl-CoA acyltransferase: fadA (O5O45_03945).
2-Hydroxymuconate <=> gamma-Oxalocrotonate (R03966, EC 5.3.2.6). Catalysed by 4-oxalocrotonate tautomerase: O5O45_03425, O5O45_17910.
2-Hydroxy-5-methyl-cis,cis-muconate <=> 2-Oxo-5-methyl-cis-muconate (R05389, EC 5.3.2.6). Catalysed by 4-oxalocrotonate tautomerase: O5O45_03425, O5O45_17910.
Acetoacetyl-CoA <=> (R)-3-Hydroxybutanoyl-CoA. (R)-3-Hydroxybutanoyl-CoA + NADP+ <=> Acetoacetyl-CoA + NADPH + H+ (R01977, EC 1.1.1.36). Catalysed by acetoacetyl-CoA reductase: phbB (O5O45_02785).
(R)-3-Hydroxybutanoyl-CoA <=> Crotonoyl-CoA. (R)-3-Hydroxybutanoyl-CoA <=> Crotonoyl-CoA + H2O (R03027, EC 4.2.1.55). Catalysed by 3-hydroxybutyryl-CoA dehydratase: O5O45_13505.
Oxaloacetate + Acetyl-CoA <=> Citrate. Citrate + CoA <=> Acetyl-CoA + H2O + Oxaloacetate (R00351, EC 2.3.3.1, 2.3.3.5). Catalysed by citrate synthase: gltA (O5O45_03965), O5O45_06685, O5O45_06690; 2-methylcitrate synthase: prpC.
Isocitrate <=> Oxalosuccinate. Isocitrate + NADP+ <=> Oxalosuccinate + NADPH + H+ (R01899, EC 1.1.1.42). Catalysed by isocitrate dehydrogenase: icd, O5O45_11450.
Oxalosuccinate <=> 2-Oxoglutarate. Oxalosuccinate <=> 2-Oxoglutarate + CO2 (R00268, EC 1.1.1.42). Catalysed by isocitrate dehydrogenase: icd, O5O45_11450.
2-Oxoglutarate <=> L-Glutamate. L-Glutamate + NADP+ + H2O <=> 2-Oxoglutarate + Ammonia + NADPH + H+ (R00248, EC 1.4.1.13). Catalysed by glutamate synthase (NADPH) large chain: gltB (O5O45_30330); glutamate synthase (NADPH) small chain: O5O45_30335.
Glutaryl-CoA <=> Crotonoyl-CoA. Glutaryl-CoA + Electron-transferring flavoprotein <=> Crotonoyl-CoA + Reduced electron-transferring flavoprotein + CO2 (R02488, EC 1.3.8.6). Catalysed by glutaryl-CoA dehydrogenase: O5O45_29590.
L-Lysine <=> D-Lysine (R00460, EC 5.1.1.10). Catalysed by amino-acid racemase: O5O45_07815, O5O45_23535.
L-2-Aminoadipate 6-semialdehyde <=> L-2-Aminoadipate (R13037). Catalysed by L-aminoadipate-semialdehyde dehydrogenase: O5O45_18770.
5-Carboxy-2-pentenoyl-CoA <=> (3S)-3-Hydroxyadipyl-CoA. 5-Carboxy-2-pentenoyl-CoA + H2O <=> (3S)-3-Hydroxyadipyl-CoA (R06942, EC 4.2.1.17). Catalysed by 3-hydroxyacyl-CoA dehydrogenase / enoyl-CoA hydratase / 3-hydroxybutyryl-CoA epimerase: O5O45_16085; 3-hydroxyacyl-CoA dehydrogenase / enoyl-CoA hydratase / 3-hydroxybutyryl-CoA epimerase / enoyl-CoA isomerase: fadB.
(3S)-3-Hydroxyadipyl-CoA <=> 3-Oxoadipyl-CoA. (3S)-3-Hydroxyadipyl-CoA + NAD+ <=> 3-Oxoadipyl-CoA + NADH + H+ (R06941, EC 1.1.1.157, 1.1.1.35). Catalysed by 3-hydroxybutyryl-CoA dehydrogenase: O5O45_10670; 3-hydroxyacyl-CoA dehydrogenase / enoyl-CoA hydratase / 3-hydroxybutyryl-CoA epimerase: O5O45_16085; 3-hydroxyacyl-CoA dehydrogenase / enoyl-CoA hydratase / 3-hydroxybutyryl-CoA epimerase / enoyl-CoA isomerase: fadB.
3-Oxoadipyl-CoA <=> Succinyl-CoA. Succinyl-CoA + Acetyl-CoA <=> CoA + 3-Oxoadipyl-CoA (R00829, EC 2.3.1.16). Catalysed by acetyl-CoA acyltransferase: fadA.
Acetate <=> Acetyl-CoA. ATP + Acetate + CoA <=> AMP + Diphosphate + Acetyl-CoA (R00235, EC 6.2.1.1). Catalysed by acetyl-CoA synthetase: acs (O5O45_02485), acs (O5O45_03725).
10-Formyltetrahydrofolate <=> 5,10-Methenyltetrahydrofolate. 5,10-Methenyltetrahydrofolate + H2O <=> 10-Formyltetrahydrofolate + H+ (R01655, EC 3.5.4.9). Catalysed by methylenetetrahydrofolate dehydrogenase (NADP+) / methenyltetrahydrofolate cyclohydrolase: folD (O5O45_05055).
5,10-Methenyltetrahydrofolate <=> 5,10-Methylenetetrahydrofolate. 5,10-Methylenetetrahydrofolate + NADP+ <=> 5,10-Methenyltetrahydrofolate + NADPH (R01220, EC 1.5.1.5). Catalysed by methylenetetrahydrofolate dehydrogenase (NADP+) / methenyltetrahydrofolate cyclohydrolase: folD.
5,10-Methylenetetrahydrofolate <=> 5-Methyltetrahydrofolate. 5-Methyltetrahydrofolate + NAD+ <=> 5,10-Methylenetetrahydrofolate + NADH + H+ (R07168, EC 1.5.1.54). Catalysed by methylenetetrahydrofolate reductase (NADH): metF (O5O45_18590).
(2R)-3-Sulfolactate <=> 3-Sulfopyruvate. (2R)-3-Sulfolactate + NAD+ <=> 3-Sulfopyruvate + NADH + H+ (R07136, EC 1.1.1.37). Catalysed by malate dehydrogenase: O5O45_16570.
5-Carboxymethyl-2-hydroxymuconate <=> 5-Carboxy-2-oxohept-3-enedioate (R04379, EC 5.3.3.10). Catalysed by 5-carboxymethyl-2-hydroxymuconate isomerase: O5O45_11865.
3-Oxopropanoate <=> Acetyl-CoA. 3-Oxopropanoate + CoA + NAD+ <=> Acetyl-CoA + CO2 + NADH + H+ (R00705, EC 1.2.1.18, 1.2.1.27). Catalysed by malonate-semialdehyde dehydrogenase (acetylating) / methylmalonate-semialdehyde dehydrogenase: O5O45_20535, O5O45_22810.
3-Oxopropanoate <=> Acetyl-CoA. 3-Oxopropanoate + CoA + NADP+ <=> Acetyl-CoA + CO2 + NADPH + H+ (R00706, EC 1.2.1.18). Catalysed by malonate-semialdehyde dehydrogenase (acetylating) / methylmalonate-semialdehyde dehydrogenase: O5O45_20535, O5O45_22810.
D-Fructose 6-phosphate <=> D-Fructose 1,6-bisphosphate. ATP + D-Fructose 6-phosphate <=> ADP + D-Fructose 1,6-bisphosphate (R00756, EC 2.7.1.11). Catalysed by ATP-dependent phosphofructokinase / diphosphate-dependent phosphofructokinase: O5O45_31175.
Oxaloacetate <=> Phosphoenolpyruvate. ATP + Oxaloacetate <=> ADP + Phosphoenolpyruvate + CO2 (R00341, EC 4.1.1.49). Catalysed by phosphoenolpyruvate carboxykinase (ATP): O5O45_23025.
(S)-Malate <=> Pyruvate + CO2. (S)-Malate + NADP+ <=> Pyruvate + CO2 + NADPH + H+ (R00216, EC 1.1.1.40). Catalysed by malate dehydrogenase (oxaloacetate-decarboxylating)(NADP+): O5O45_30280.
3-(Methylthio)propanoyl-CoA <=> 3-(Methylthio)acryloyl-CoA. 3-(Methylthio)propanoyl-CoA + Acceptor <=> 3-(Methylthio)acryloyl-CoA + Reduced acceptor (R11130, EC 1.3.99.41). Catalysed by 3-(methylsulfanyl)propanoyl-CoA dehydrogenase: O5O45_01195, O5O45_01200, O5O45_17865.
Nitrate <=> Nitrite. Nitrate + Hydroquinone <=> Nitrite + Quinone + H2O (R09497, EC 1.7.5.1). Catalysed by nitrate reductase / nitrite oxidoreductase, alpha subunit: O5O45_07540; nitrate reductase / nitrite oxidoreductase, beta subunit: narH; nitrate reductase gamma subunit: narI.
Acetaldehyde <=> Acetate. Acetaldehyde + NADP+ + H2O <=> Acetate + NADPH + H+ (R00711, EC 1.2.1.-). Catalysed by aldehyde dehydrogenase: O5O45_17160.
Glycolate <=> Glyoxylate. Glycolate + NADP+ <=> Glyoxylate + NADPH + H+ (R00465, EC 1.1.1.79). Catalysed by glyoxylate/hydroxypyruvate reductase: O5O45_26860.
Glycolate <=> Glyoxylate. Glycolate + Oxygen <=> Glyoxylate + Hydrogen peroxide (R00475, EC 1.1.3.15). Catalysed by glycolate dehydrogenase FAD-linked subunit: O5O45_31140; glycolate dehydrogenase FAD-binding subunit: glcE (O5O45_31145); glycolate dehydrogenase iron-sulfur subunit: glcF (O5O45_31150).
Glycolate <=> Glyoxylate. Glycolate + Acceptor <=> Glyoxylate + Reduced acceptor (R00476, EC 1.1.99.14). Catalysed by glycolate dehydrogenase FAD-linked subunit: O5O45_31140; glycolate dehydrogenase FAD-binding subunit: glcE; glycolate dehydrogenase iron-sulfur subunit: glcF.
Glycolate <=> Glyoxylate. Glycolate + NAD+ <=> Glyoxylate + NADH + H+ (R00717, EC 1.1.1.29). Catalysed by glycerate dehydrogenase: O5O45_18635.
Fumarate + Acetoacetate <=> 4-Fumarylacetoacetate. Acetoacetate + Fumarate <=> 4-Fumarylacetoacetate + H2O (R01364, EC 3.7.1.2). Catalysed by fumarylacetoacetate (FAA) hydrolase: O5O45_21460.
(S)-Malate <=> Glyoxylate. (S)-Malate + CoA <=> Acetyl-CoA + H2O + Glyoxylate (R00472, EC 2.3.3.9). Catalysed by malate synthase: O5O45_18015.
Pyruvate <=> Phosphoenolpyruvate. ATP + Pyruvate <=> ADP + Phosphoenolpyruvate (R00200, EC 2.7.1.40). Catalysed by pyruvate kinase: pyk (O5O45_23565).
Phosphonoacetaldehyde <=> Acetaldehyde. Phosphonoacetaldehyde + H2O <=> Acetaldehyde + Orthophosphate (R00747, EC 3.11.1.1). Catalysed by phosphonoacetaldehyde hydrolase: phnX (O5O45_11110).
Pyruvate <=> Acetyl-CoA. Pyruvate + CoA + NAD+ <=> Acetyl-CoA + CO2 + NADH + H+ (R00209, EC 1.2.1.104). Catalysed by pyruvate dehydrogenase E1 component: aceE (O5O45_20065); dihydrolipoyl dehydrogenase: lpdA (O5O45_04000), lpdA (O5O45_21825), O5O45_24635; pyruvate dehydrogenase E2 component (dihydrolipoyllysine-residue acetyltransferase): aceF (O5O45_20060).
(S)-3-Hydroxybutanoyl-CoA <=> Acetoacetyl-CoA. (S)-3-Hydroxybutanoyl-CoA + NADP+ <=> Acetoacetyl-CoA + NADPH + H+ (R01976, EC 1.1.1.157). Catalysed by 3-hydroxybutyryl-CoA dehydrogenase: O5O45_10670.
L-Glutamate <=> L-Glutamine. 2 L-Glutamate + NADP+ <=> L-Glutamine + 2-Oxoglutarate + NADPH + H+ (R00114, EC 1.4.1.13). Catalysed by glutamate synthase (NADPH) large chain: gltB; glutamate synthase (NADPH) small chain: O5O45_30335.
L-Glutamate <=> 2-Oxoglutarate. L-Glutamate + NAD+ + H2O <=> 2-Oxoglutarate + Ammonia + NADH + H+ (R00243, EC 1.4.1.2). Catalysed by glutamate dehydrogenase: O5O45_03845.
2-Oxoglutarate <=> Succinyl-CoA. 2-Oxoglutarate + CoA + NAD+ <=> Succinyl-CoA + CO2 + NADH + H+ (R08549, EC 1.2.1.105). Catalysed by 2-oxoglutarate dehydrogenase E1 component: O5O45_03990; dihydrolipoyl dehydrogenase: lpdA, O5O45_24635; 2-oxoglutarate dehydrogenase E2 component (dihydrolipoamide succinyltransferase): odhB (O5O45_03995).
L-Glutamate <=> L-Glutamyl-tRNA(Glu). tRNA(Glu) + L-Glutamate + ATP <=> L-Glutamyl-tRNA(Glu) + Diphosphate + AMP (R05578, EC 6.1.1.17). Catalysed by glutamyl-tRNA synthetase: gltX (O5O45_04840).
L-Glutamyl-tRNA(Glu) <=> (S)-4-Amino-5-oxopentanoate. L-Glutamyl-tRNA(Glu) + NADPH + H+ <=> (S)-4-Amino-5-oxopentanoate + tRNA(Glu) + NADP+ (R04109, EC 1.2.1.70). Catalysed by glutamyl-tRNA reductase: hemA (O5O45_17695).

This pathway is Microbial metabolism in diverse environments - Hahella aquimaris.
KEGG pathway hahh01120
Class: Pathway map
